A KEGG organism pathway
Organism: Campylobacter jejuni subsp. jejuni MTVDSCj20 (Prokaryotes > Bacteria > Campylobacterota > Campylobacter)
The steps and any description are KEGG's general ones. This genome's genes are matched to them by orthology.

Reaction sequence 1
1) D-Fructose 6-phosphate => D-Glucosamine 6-phosphate. L-Glutamine + D-Fructose 6-phosphate <=> L-Glutamate + D-Glucosamine 6-phosphate (R00768, EC 2.6.1.16). Catalysed by glutamine---fructose-6-phosphate transaminase (isomerizing): glmS (MTVDSCj20_1347).
2) D-Glucosamine 6-phosphate => alpha-D-Glucosamine 1-phosphate. alpha-D-Glucosamine 1-phosphate <=> D-Glucosamine 6-phosphate (R02060, EC 5.4.2.10). Catalysed by phosphoglucosamine mutase: glmM (MTVDSCj20_0331).
3) alpha-D-Glucosamine 1-phosphate => N-Acetyl-alpha-D-glucosamine 1-phosphate. Acetyl-CoA + alpha-D-Glucosamine 1-phosphate <=> CoA + N-Acetyl-alpha-D-glucosamine 1-phosphate (R05332, EC 2.3.1.157). Catalysed by bifunctional UDP-N-acetylglucosamine pyrophosphorylase / glucosamine-1-phosphate N-acetyltransferase: glmU (MTVDSCj20_0826).
4) N-Acetyl-alpha-D-glucosamine 1-phosphate => UDP-N-acetyl-alpha-D-glucosamine. UTP + N-Acetyl-alpha-D-glucosamine 1-phosphate <=> Diphosphate + UDP-N-acetyl-alpha-D-glucosamine (R00416, EC 2.7.7.23). Catalysed by bifunctional UDP-N-acetylglucosamine pyrophosphorylase / glucosamine-1-phosphate N-acetyltransferase: glmU.
5) UDP-N-acetyl-alpha-D-glucosamine => UDP-N-acetyl-3-(1-carboxyvinyl)-D-glucosamine. Phosphoenolpyruvate + UDP-N-acetyl-alpha-D-glucosamine <=> UDP-N-acetyl-3-(1-carboxyvinyl)-D-glucosamine + Orthophosphate (R00660, EC 2.5.1.7). Catalysed by UDP-N-acetylglucosamine 1-carboxyvinyltransferase: murA (MTVDSCj20_0863).
6) UDP-N-acetyl-3-(1-carboxyvinyl)-D-glucosamine => UDP-N-acetylmuramate. UDP-N-acetylmuramate + NAD+ <=> UDP-N-acetyl-3-(1-carboxyvinyl)-D-glucosamine + NADH + H+ (R03191, EC 1.3.1.98). Catalysed by UDP-N-acetylmuramate dehydrogenase: murB (MTVDSCj20_1641). Alternatively: UDP-N-acetylmuramate + NADP+ <=> UDP-N-acetyl-3-(1-carboxyvinyl)-D-glucosamine + NADPH + H+ (R03192, EC 1.3.1.98). Catalysed by UDP-N-acetylmuramate dehydrogenase: murB.

Reaction sequence 2
1) UDP-N-acetyl-alpha-D-glucosamine => UDP-2-acetamido-2,6-dideoxy-beta-L-arabino-hexos-4-ulose. UDP-N-acetyl-alpha-D-glucosamine <=> UDP-2-acetamido-2,6-dideoxy-beta-L-arabino-hexos-4-ulose + H2O (R09697, EC 4.2.1.115). Catalysed by UDP-N-acetylglucosamine 4,6-dehydratase: pseB (MTVDSCj20_1299).
2) UDP-2-acetamido-2,6-dideoxy-beta-L-arabino-hexos-4-ulose => UDP-4-amino-4,6-dideoxy-N-acetyl-beta-L-altrosamine. UDP-4-amino-4,6-dideoxy-N-acetyl-beta-L-altrosamine + 2-Oxoglutarate <=> UDP-2-acetamido-2,6-dideoxy-beta-L-arabino-hexos-4-ulose + L-Glutamate (R09825, EC 2.6.1.92). Catalysed by UDP-4-amino-4,6-dideoxy-L-N-acetyl-beta-L-altrosamine transaminase: pseC (MTVDSCj20_1300).
3) UDP-4-amino-4,6-dideoxy-N-acetyl-beta-L-altrosamine => UDP-2,4-bis(acetamido)-2,4,6-trideoxy-beta-L-altropyranose. UDP-4-amino-4,6-dideoxy-N-acetyl-beta-L-altrosamine + Acetyl-CoA <=> UDP-2,4-bis(acetamido)-2,4,6-trideoxy-beta-L-altropyranose + CoA (R09842, EC 2.3.1.202). Catalysed by UDP-4-amino-4,6-dideoxy-N-acetyl-beta-L-altrosamine N-acetyltransferase: pseH (MTVDSCj20_1308), MTVDSCj20_1309.
4) UDP-2,4-bis(acetamido)-2,4,6-trideoxy-beta-L-altropyranose => 2,4-Bis(acetamido)-2,4,6-trideoxy-beta-L-altropyranose. UDP-2,4-bis(acetamido)-2,4,6-trideoxy-beta-L-altropyranose + H2O <=> 2,4-Bis(acetamido)-2,4,6-trideoxy-beta-L-altropyranose + UDP (R09834, EC 3.6.1.57). Catalysed by UDP-2,4-diacetamido-2,4,6-trideoxy-beta-L-altropyranose hydrolase: pseG (MTVDSCj20_1307).
5) 2,4-Bis(acetamido)-2,4,6-trideoxy-beta-L-altropyranose => Pseudaminic acid. 2,4-Bis(acetamido)-2,4,6-trideoxy-beta-L-altropyranose + Phosphoenolpyruvate + H2O <=> Pseudaminic acid + Orthophosphate (R09841, EC 2.5.1.97). Catalysed by pseudaminic acid synthase: pseI (MTVDSCj20_1313).
6) Pseudaminic acid => CMP-pseudaminic acid. Pseudaminic acid + CTP <=> CMP-pseudaminic acid + Diphosphate (R09843, EC 2.7.7.81). Catalysed by pseudaminic acid cytidylyltransferase: pseF (MTVDSCj20_1306).

Reaction sequence 3
1) Sedoheptulose 7-phosphate <=> D-glycero-beta-D-manno-Heptose 7-phosphate (R05645, EC 5.3.1.28). Catalysed by D-sedoheptulose 7-phosphate isomerase: gmhA (MTVDSCj20_1156).
2) D-glycero-beta-D-manno-Heptose 7-phosphate => D-glycero-beta-D-manno-Heptose 1,7-bisphosphate. ATP + D-glycero-beta-D-manno-Heptose 7-phosphate <=> ADP + D-glycero-beta-D-manno-Heptose 1,7-bisphosphate (R05646, EC 2.7.1.167). Catalysed by D-beta-D-heptose 7-phosphate kinase / D-beta-D-heptose 1-phosphate adenosyltransferase: waaE (MTVDSCj20_1157).
3) D-glycero-beta-D-manno-Heptose 1,7-bisphosphate => D-glycero-beta-D-manno-Heptose 1-phosphate. D-glycero-beta-D-manno-Heptose 1,7-bisphosphate + H2O <=> D-glycero-beta-D-manno-Heptose 1-phosphate + Orthophosphate (R05647, EC 3.1.3.82). Catalysed by D-glycero-D-manno-heptose 1,7-bisphosphate phosphatase: gmhB (MTVDSCj20_1159).
4) D-glycero-beta-D-manno-Heptose 1-phosphate => ADP-D-glycero-beta-D-manno-heptose. ATP + D-glycero-beta-D-manno-Heptose 1-phosphate <=> Diphosphate + ADP-D-glycero-beta-D-manno-heptose (R05644, EC 2.7.7.70). Catalysed by D-beta-D-heptose 7-phosphate kinase / D-beta-D-heptose 1-phosphate adenosyltransferase: waaE.
5) ADP-D-glycero-beta-D-manno-heptose <=> ADP-L-glycero-beta-D-manno-heptose (R05176, EC 5.1.3.20). Catalysed by ADP-L-glycero-D-manno-heptose 6-epimerase: waaD (MTVDSCj20_1158).

Reaction sequence 4
1) D-Ribulose 5-phosphate => D-Arabinose 5-phosphate. D-Arabinose 5-phosphate <=> D-Ribulose 5-phosphate (R01530, EC 5.3.1.13). Catalysed by arabinose-5-phosphate isomerase: kpsF (MTVDSCj20_1410).
2) D-Arabinose 5-phosphate => 3-Deoxy-D-manno-octulosonate 8-phosphate. 3-Deoxy-D-manno-octulosonate 8-phosphate + Orthophosphate <=> Phosphoenolpyruvate + D-Arabinose 5-phosphate + H2O (R03254, EC 2.5.1.55). Catalysed by 2-dehydro-3-deoxyphosphooctonate aldolase (KDO 8-P synthase): kdsA (MTVDSCj20_0354).
3) 3-Deoxy-D-manno-octulosonate 8-phosphate => 3-Deoxy-D-manno-octulosonate. 3-Deoxy-D-manno-octulosonate 8-phosphate + H2O <=> 3-Deoxy-D-manno-octulosonate + Orthophosphate (R03350, EC 3.1.3.45). Catalysed by 3-deoxy-D-manno-octulosonate 8-phosphate phosphatase (KDO 8-P phosphatase): kdsC (MTVDSCj20_0664).
4) 3-Deoxy-D-manno-octulosonate => CMP-3-deoxy-D-manno-octulosonate. CTP + 3-Deoxy-D-manno-octulosonate <=> Diphosphate + CMP-3-deoxy-D-manno-octulosonate (R03351, EC 2.7.7.38). Catalysed by 3-deoxy-manno-octulosonate cytidylyltransferase (CMP-KDO synthetase): kdsB (MTVDSCj20_0822).

Reaction sequence 5
1) UDP-N-acetyl-alpha-D-glucosamine => UDP-2-acetamido-4-dehydro-2,6-dideoxyglucose. UDP-N-acetyl-alpha-D-glucosamine <=> UDP-2-acetamido-4-dehydro-2,6-dideoxyglucose + H2O (R10266, EC 4.2.1.135). Catalysed by UDP-N-acetylglucosamine 4,6-dehydratase: pglF (MTVDSCj20_1124).
2) UDP-2-acetamido-4-dehydro-2,6-dideoxyglucose => UDP-2-acetamido-4-amino-2,4,6-trideoxy-alpha-D-glucose. UDP-2-acetamido-4-amino-2,4,6-trideoxy-alpha-D-glucose + 2-Oxoglutarate <=> UDP-2-acetamido-4-dehydro-2,6-dideoxyglucose + L-Glutamate (R04529, EC 2.6.1.34). Catalysed by UDP-N-acetylbacillosamine transaminase: pglE (MTVDSCj20_1125).
3) UDP-2-acetamido-4-amino-2,4,6-trideoxy-alpha-D-glucose => UDP-N,N'-diacetylbacillosamine. UDP-2-acetamido-4-amino-2,4,6-trideoxy-alpha-D-glucose + Acetyl-CoA <=> UDP-N,N'-diacetylbacillosamine + CoA (R10099, EC 2.3.1.203). Catalysed by UDP-N-acetylbacillosamine N-acetyltransferase: pglD (MTVDSCj20_1126).

Reaction sequence 6
1) UDP-glucose <=> UDP-alpha-D-galactose (R00291, EC 5.1.3.2). Catalysed by UDP-glucose 4-epimerase: gne (MTVDSCj20_1134), MTVDSCj20_1404.
2) UDP-alpha-D-galactose <=> UDP-alpha-D-galactofuranose (R00505, EC 5.4.99.9). Catalysed by UDP-galactopyranose mutase: MTVDSCj20_1403.

Reaction sequence 7 (genes listed for only part of it)
1) alpha-D-Glucose => alpha-D-Glucose 6-phosphate. Reaction R01786 or R02189. No gene is listed for this step.
2) alpha-D-Glucose 6-phosphate => D-Glucose 1-phosphate. D-Glucose 1-phosphate <=> alpha-D-Glucose 6-phosphate (R00959, EC 5.4.2.2). Catalysed by phosphomannomutase / phosphoglucomutase: MTVDSCj20_1383.
3) D-Glucose 1-phosphate => UDP-glucose. UTP + D-Glucose 1-phosphate <=> Diphosphate + UDP-glucose (R00289, EC 2.7.7.9). Catalysed by UTP--glucose-1-phosphate uridylyltransferase: galU (MTVDSCj20_1496).

Reaction sequence 8 (genes listed for only part of it)
1) D-Glucose 1-phosphate => dTDP-glucose. dTTP + D-Glucose 1-phosphate <=> Diphosphate + dTDP-glucose (R02328, EC 2.7.7.24). Catalysed by glucose-1-phosphate thymidylyltransferase: MTVDSCj20_1139.
2) dTDP-glucose => dTDP-4-oxo-6-deoxy-D-glucose. dTDP-glucose <=> dTDP-4-oxo-6-deoxy-D-glucose + H2O (R06513, EC 4.2.1.46). Catalysed by dTDP-glucose 4,6-dehydratase: MTVDSCj20_1140.
3) dTDP-4-oxo-6-deoxy-D-glucose => dTDP-4-dehydro-beta-L-rhamnose. Reaction R06514. No gene is listed for this step.
4) dTDP-4-dehydro-beta-L-rhamnose => dTDP-L-rhamnose. Reaction R02777. No gene is listed for this step.

Reaction sequence 9 (genes listed for only part of it)
1) Sedoheptulose 7-phosphate <=> D-glycero-alpha-D-manno-Heptose 7-phosphate (R09769, EC 5.3.1.28). Catalysed by D-sedoheptulose 7-phosphate isomerase: gmhA.
2) D-glycero-alpha-D-manno-Heptose 7-phosphate => D-glycero-alpha-D-manno-Heptose 1,7-bisphosphate. Reaction R09770. No gene is listed for this step.
3) D-glycero-alpha-D-manno-Heptose 1,7-bisphosphate => D-glycero-alpha-D-manno-Heptose 1-phosphate. D-glycero-alpha-D-manno-Heptose 1,7-bisphosphate + H2O <=> D-glycero-alpha-D-manno-Heptose 1-phosphate + Orthophosphate (R09771, EC 3.1.3.83). Catalysed by D-glycero-D-manno-heptose 1,7-bisphosphate phosphatase: gmhB.
4) D-glycero-alpha-D-manno-Heptose 1-phosphate => GDP-D-glycero-alpha-D-manno-heptose. Reaction R09772. No gene is listed for this step.

Reaction sequence 10 (genes listed for only part of it)
1) UDP-glucose => UDP-glucuronate. UDP-glucose + H2O + 2 NAD+ <=> UDP-glucuronate + 2 NADH + 2 H+ (R00286, EC 1.1.1.22). Catalysed by UDPglucose 6-dehydrogenase: MTVDSCj20_1397, MTVDSCj20_1405.
2) UDP-glucuronate => UDP-D-xylose. UDP-glucuronate <=> UDP-D-xylose + CO2 (R01384, EC 4.1.1.35). Catalysed by UDP-glucuronate decarboxylase: MTVDSCj20_1398, MTVDSCj20_1406.
3) UDP-D-xylose <=> UDP-L-arabinose. Reaction R01473. No gene is listed for this step.

Further reactions
  D-Glucose 1-phosphate => CDP-glucose. CTP + D-Glucose 1-phosphate <=> Diphosphate + CDP-glucose (R00956, EC 2.7.7.33). Catalysed by glucose-1-phosphate cytidylyltransferase: MTVDSCj20_1400.
  CDP-4-dehydro-6-deoxy-D-glucose => CDP-4-dehydro-3,6-dideoxy-D-glucose. CDP-4-dehydro-3,6-dideoxy-D-glucose + NAD+ + H2O <=> CDP-4-dehydro-6-deoxy-D-glucose + NADH + H+ (R03391, EC 1.17.1.1). Catalysed by CDP-4-dehydro-6-deoxyglucose reductase, E1: MTVDSCj20_1399.
  CDP-4-dehydro-6-deoxy-D-glucose => CDP-4-dehydro-3,6-dideoxy-D-glucose. CDP-4-dehydro-3,6-dideoxy-D-glucose + NADP+ + H2O <=> CDP-4-dehydro-6-deoxy-D-glucose + NADPH + H+ (R03392, EC 1.17.1.1). Catalysed by CDP-4-dehydro-6-deoxyglucose reductase, E1: MTVDSCj20_1399.
  UDP-2-acetamido-2-deoxy-alpha-D-ribo-hex-3-uluronate => UDP-2-acetamido-3-amino-2,3-dideoxy-alpha-D-glucuronate. UDP-2-acetamido-2-deoxy-alpha-D-ribo-hex-3-uluronate + L-Glutamate <=> UDP-2-acetamido-3-amino-2,3-dideoxy-alpha-D-glucuronate + 2-Oxoglutarate (R10141, EC 2.6.1.98). Catalysed by UDP-2-acetamido-2-deoxy-ribo-hexuluronate aminotransferase: MTVDSCj20_0525.
  D-Mannose 6-phosphate <=> D-Mannose 1-phosphate (R01818, EC 5.4.2.8). Catalysed by phosphomannomutase / phosphoglucomutase: MTVDSCj20_1383.
  alpha-D-Glucose 6-phosphate <=> D-Fructose 6-phosphate (R13199, EC 5.3.1.9). Catalysed by glucose-6-phosphate isomerase: pgi (MTVDSCj20_1495).
  UDP-L-arabinose <=> UDP-L-arabinofuranose (R09009, EC 5.4.99.9). Catalysed by UDP-galactopyranose mutase: MTVDSCj20_1403.

The pathway described above: Biosynthesis of nucleotide sugars - Campylobacter jejuni subsp. jejuni MTVDSCj20
KEGG pathway cjv01250
Class: Pathway map

Modules complete in this genome
  CMP-KDO biosynthesis, ribulose-5P => CMP-KDO (M00063)
  ADP-LDmanHep biosynthesis, sedoheptulose-7P => ADP-LDmanHep (M00064)
  UDP-GlcNAc biosynthesis, prokaryotes, Fru-6P => UDP-GlcNAc (M00909)
  UDP-MurNAc biosynthesis, Fru-6P => UDP-MurNAc (M00995)
  CMP-Pse5Ac7Ac biosynthesis, UDP-GlcNAc => CMP-Pse5Ac7Ac (M01007)
  UDP-BacNAc4NAc biosynthesis, UDP-GlcNAc => UDP-BacNAc4NAc (M01010)
  UDP-Galf biosynthesis, UDP-Glc => UDP-Galf (M01004)
